Path2Models BMID000000140667: Biosynthesis of unsaturated fatty acids
Organism: Desulfotomaculum acetoxidans (strain ATCC 49208 / DSM 771 / VKM B-1644)
5 reactions and 5 genes.
The model assigns no subsystems; reactions are grouped by the KEGG pathway of their KEGG reaction, so a group may be only a fragment of its pathway. Arrows are two-way because the pipeline did not curate directions.

- H2O + (2E)-Octadecenoyl-[acp] <-> 3-Hydroxyoctadecanoyl-[acp] in the intracellular. R07764 (EC 4.2.1.134), encoded by Dtox_4114. KEGG R07764.
- H(+) + 3-Oxostearoyl-[acp] + NADPH <-> 3-Hydroxyoctadecanoyl-[acp] + NADP(+) in the intracellular. R07763 (EC 1.1.1.100), encoded by Dtox_1180. KEGG R07763.
- H(+) + 3-oxooctadecanoyl-CoA(4-) + NADPH <-> 3-hydroxyoctadecanoyl-CoA(4-) + NADP(+) in the intracellular. R07759 (EC 1.1.1.-, 1.1.1.211, 1.1.1.330), encoded by Dtox_1180. KEGG R07759.
- CO(2) + 3-Oxostearoyl-[acp] + holo-[acyl-carrier protein] <-> carboxyacetyl-[acyl-carrier protein] + palmitoyl-[acyl-carrier protein] in the intracellular. R07762 (EC 2.3.1.179, 2.3.1.199, 2.3.1.41), encoded by Dtox_1182 or Dtox_3594. KEGG R07762.
- H(+) + NADH(2-) + (2E)-Octadecenoyl-[acp] <-> Octadecanoyl-[acyl-carrier protein] + NAD(+) in the intracellular. R07765 (EC 1.3.1.93), encoded by Dtox_1178. KEGG R07765.